One subsystem of AGORA2 Enterococcus faecalis D6, a genome-scale metabolic model of Enterococcus faecalis D6, version 2.01: 60 reactions and 48 genes.

reaction | equation | compartment | EC | gene rule | PMID
dTDP-4-amino-4,6-dideoxy-D-glucose ammonia-lyase(dTDP-3-oxo-4,6-dideoxy-D-glucose-forming) | dTDP-4-amino-4,6-dideoxy-D-galactose <-> dTDP-3-oxo-4,6-dideoxy-D-glucose + Ammonium | cytosol | - | EFLG_RS06425 or WP_002358614.1 | -
R07384 | CMP + 2 H+ + Plasmenylethanolamine <-> 1-Alkenyl-2-acylglycerol + CDP-ethanolamine(1-) | cytosol | - | WP_002355894.1 or EFLG_RS08275 | -
CDP-glycerol polyglycerophosphate glycerophosphotransferase | N-Acetyl-beta-D-mannosaminyl-1,4-N-acetyl-D- glucosaminyldiphosphoundecaprenol + 45 CDPglycerol <-> 45 CMP + 45 H+ + Prenol-45n teichoic acid | cytosol | - | EFLG_RS09205 and (EFLG_RS14180 or EFLG_RS13125) | -
D-alanine-polyphosphoribitol ligase | 45 D-alanine + 45 ATP + Prenol-45n teichoic acid -> 45 AMP + 45 H2O + 45 Diphosphate + Prenol-45n teichoic acid-alanine substituted | cytosol | - | EFLG_RS15195 and EFLG_RS15180 and (WP_002356389.1 or EFLG_RS15185) and EFLG_RS15190 | -
Teichoic acid D-alanine substituted export | Peptidoglycan polymer (n-1 subunits) + Prenol-45n teichoic acid-alanine substituted <-> glycerol teichoic acid (n=45), linked, D-ala substituted + Undecaprenyl phosphate | cytosol | - | (EFLG_RS14145 or EFLG_RS13190) and (EFLG_RS13195 or EFLG_RS14140) | -
UDP-N-acetylglucosamine:undecaprenylphosphate N-acetylglucosamine -1-phosphate transferase | UDP-N-acetyl-alpha-D-glucosamine(2-) + Undecaprenyl phosphate -> UMP + Undecaprenyl diphospho N-acetyl-glucosamine | cytosol | 2.7.8.33 | EFLG_RS13255 or WP_002401823.1 | -
Minor teichoic acid synthesis (n=30) | H2O + 30 UDP-N-acetyl-D-galactosamine(2-) + 30 UDPglucose <-> minor teichoic acid (acetylgalactosamine glucose phosphate, n=30) + 30 UDP + 30 UMP | cytosol | - | - | -
phospho-N-acetylmuramoyl-pentapeptide-transferase (gamma-glutamate) | UDP-N-acetylmuramoyl-L-alanyl-gamma-D-glutamyl-L-lysyl-D-alanyl-D-alanine + Undecaprenyl phosphate -> Undecaprenyl-diphospho-N-acetylmuramoyl-L-alanyl-gamma-D-glutamyl-L-lysyl-D-alanyl-D-alanine + UMP | cytosol | 2.7.8.13 | EFLG_RS08275 or WP_002355894.1 | -
UDP-N-acetylglucosamine-N-acetylmuramyl-(pentapeptide)pyrophosphoryl-undecaprenol N-acetylglucosamine transferase | Undecaprenyl-diphospho-N-acetylmuramoyl-L-alanyl-gamma-D-glutamyl-L-lysyl-D-alanyl-D-alanine + UDP-N-acetyl-alpha-D-glucosamine(2-) -> H+ + Undecaprenyl-diphospho-N-acetylmuramoyl-(N-acetylglucosamine)-L-alanyl-gamma-D-glutamyl-L-lysyl-D-alanyl-D-alanine + UDP | cytosol | 2.4.1.227 | WP_002378131.1 or EFLG_RS08285 | -
glutamine synthetase (uaaGgla) | ATP + Ammonium + Undecaprenyl-diphospho-N-acetylmuramoyl-(N-acetylglucosamine)-L-alanyl-gamma-D-glutamyl-L-lysyl-D-alanyl-D-alanine -> ADP + H+ + phosphate + Undecaprenyl-diphospho-N-acetylmuramoyl-(N-acetylglucosamine)-L-alanyl-D-isoglutaminyl-L-lysyl-D-alanyl-D-alanine | cytosol | 6.3.1.2 | EFLG_RS13085 | -
phospho-N-acetylmuramoyl-pentapeptide-transferase (meso-2,6-diaminopimelate) | Undecaprenyl phosphate + UDP-N-acetylmuramoyl-L-alanyl-D-glutamyl-meso-2,6-diaminopimeloyl-D-alanyl-D-alanine -> Undecaprenyl-diphospho-N-acetylmuramoyl-L-alanyl-D-glutamyl-meso-2,6-diaminopimeloyl-D-alanyl-D-alanine + UMP | cytosol | 2.7.8.13 | WP_002355894.1 or EFLG_RS08275 | -
UDP-N-acetylglucosamine-N-acetylmuramyl-(pentapeptide)pyrophosphoryl-undecaprenol N-acetylglucosamine transferase | UDP-N-acetyl-alpha-D-glucosamine(2-) + Undecaprenyl-diphospho-N-acetylmuramoyl-L-alanyl-D-glutamyl-meso-2,6-diaminopimeloyl-D-alanyl-D-alanine -> H+ + Undecaprenyl-diphospho-N-acetylmuramoyl-(N-acetylglucosamine)-L-ala-D-glu-meso-2,6-diaminopimeloyl-D-ala-D-ala + UDP | cytosol | 2.4.1.227 | WP_002378131.1 or EFLG_RS08285 | -
glutamine synthetase (uaagmda) | ATP + Ammonium + Undecaprenyl-diphospho-N-acetylmuramoyl-(N-acetylglucosamine)-L-ala-D-glu-meso-2,6-diaminopimeloyl-D-ala-D-ala -> ADP + H+ + phosphate + Undecaprenyl-diphospho-N-acetylmuramoyl-(N-acetylglucosamine)-L-alanyl-D-glutaminyl-meso-2,6-diaminopimeloyl-D-alanyl-D-alanine | cytosol | 6.3.1.2 | EFLG_RS13085 | -
Peptidoglycan subunit synthesis | Peptidoglycan polymer (n-1 subunits) + H+ + Undecaprenyl-diphospho-N-acetylmuramoyl-(N-acetylglucosamine)-L-ala-D-glu-meso-2,6-diaminopimeloyl-D-ala-D-ala -> Peptidoglycan polymer (n subunits) + CO2 + Undecaprenyl diphosphate | cytosol | - | EFLG_RS06735 or EFLG_RS11715 or EFLG_RS09085 | -
undecaprenyl-diphosphatase | H2O + Undecaprenyl diphosphate -> H+ + phosphate + Undecaprenyl phosphate | cytosol | 3.6.1.27 | WP_002356708.1 or EFLG_RS13935 | -
Teichoic acid glucose substituted export | Peptidoglycan polymer (n-1 subunits) + Prenol-45n teichoic acid-glucose substituted <-> glycerol teichoic acid (n=45), linked, glucose substituted + Undecaprenyl phosphate | cytosol | - | (EFLG_RS14145 or EFLG_RS13190) and (EFLG_RS13195 or EFLG_RS14140) | -
Teichoic acid unsubstituted export | Peptidoglycan polymer (n-1 subunits) + Prenol-45n teichoic acid <-> glycerol teichoic acid (n=45), linked, unsubstituted + Undecaprenyl phosphate | cytosol | - | (EFLG_RS13190 or EFLG_RS14145) and (EFLG_RS13195 or EFLG_RS14140) | -
Polyglycerol-phosphate alpha-glucosyltransferase | Prenol-45n teichoic acid + 45 UDPglucose <-> 45 H+ + Prenol-45n teichoic acid-glucose substituted + 45 UDP | cytosol | - | - | -
Ethanolamine ammonia-lyase | Ethanolamine -> Acetaldehyde + Ammonium | cytosol | 4.3.1.7 | EFLG_RS09990 or (EFLG_RS09995 or WP_002363986.1) or (EFLG_RS13565 or WP_002356808.1) | -
glucosamine-1-phosphate N-acetyltransferase | Acetyl-CoA + D-Glucosamine 1-phosphate -> N-Acetyl-D-glucosamine 1-phosphate + CoA + H+ | cytosol | 2.3.1.157 | 565650.5.1901_5_4.peg | -
glutamine synthetase (uaaAgld) | ATP + Ammonium + Undecaprenyl-diphospho-N-acetylmuramoyl-(N-acetylglucosamine)-L-alanyl-D-glutamyl-L-lysyl-D-alanyl-D-alanine -> ADP + H+ + phosphate + Undecaprenyl-diphospho-N-acetylmuramoyl-(N-acetylglucosamine)-L-alanyl-D-glutaminyl-L-lysyl-D-alanyl-D-alanine | cytosol | 6.3.1.2 | EFLG_RS13085 | -
Hexadecanoyl(palmitoyl)-glycerol-3-phosphate O-acyltransferase | Glycerol 3-phosphate + fa6coa,Iso-C16:0 CoA Isohexadecanoyl-CoA <-> 1-hexadecanoyl-sn-glycerol 3-phosphate + CoA | cytosol | - | unknown gene and EFLG_RS17690 | -
phosphoglucosamine mutase | D-Glucosamine 1-phosphate <-> D-Glucosamine 6-phosphate | cytosol | 5.4.2.10 | 565650.5.1289_3.peg or 565650.5.1453_3.peg or 565650.5.335_3.peg | -
Stearoyl-glycerol-3-phosphate O-acyltransferase | Glycerol 3-phosphate + Stearoyl-CoA (n-C18:0CoA) -> 1-octadecanoyl-sn-glycerol 3-phosphate + CoA | cytosol | - | unknown gene and EFLG_RS17690 | -
Tetradecanoyl-CoA(myristoyl)-glycerol-3-phosphate O-acyltransferase | Glycerol 3-phosphate + Tetradecanoyl-CoA (n-C14:0CoA) <-> 1-tetradecanoyl-sn-glycerol 3-phosphate + CoA | cytosol | - | EFLG_RS17690 and unknown gene | -
DTDP-4-Dehydrorhamnose 3, 5-Epimerase | dTDP-4-dehydro-6-deoxy-alpha-D-glucose(2-) -> dTDP-4-dehydro-6-deoxy-L-mannose(2-) | cytosol | 5.1.3.13 | WP_002356893.1 or EFLG_RS13230 | -
myristoyl-lipoteichoic acid synthesis (n=24), linked, unsubstituted | 24 CDPglycerol + Diglucosyl-1,2 dimyristoylglycerol <-> 24 CMP + 24 H+ + Myristoyllipoteichoic acid (n=24), linked, unsubstituted | cytosol | 2.7.8.12 | EFLG_RS14180 or EFLG_RS13125 | -
Myristoyl-lipoteichoic acid synthesis n=24 unlinked D-alanine substituted | 24 D-alanine + 24 ATP + Myristoyllipoteichoic acid (n=24), linked, unsubstituted -> 24 AMP + 24 H2O + Myristoyllipoteichoic acid (n=24), linked, D-alanine substituted + 24 Diphosphate | cytosol | - | EFLG_RS15180 | -
myristoyl-lipoteichoic acid synthesis (n=24), linked, N-acetylglucosamine substituted | Myristoyllipoteichoic acid (n=24), linked, unsubstituted + 24 UDP-N-acetyl-alpha-D-glucosamine(2-) <-> 24 H+ + Myristoyllipoteichoic acid (n=24), linked, N-acetyl-D-glucosamine + 24 UDP | cytosol | 2.7.8.- | EFLG_RS13255 | -
palmitoyl-lipoteichoic acid synthesis (n=24), linked, unsubstituted | 24 CDPglycerol + Diglucosyl-1,2 dipalmitoylglycerol <-> 24 CMP + 24 H+ + Palmitoyllipoteichoic acid (n=24), linked, unsubstituted | cytosol | 2.7.8.12 | EFLG_RS13125 or EFLG_RS14180 | -
Palmitoyl-lipoteichoic acid synthesis n=24 unlinked D-alanine substituted | 24 D-alanine + 24 ATP + Palmitoyllipoteichoic acid (n=24), linked, unsubstituted -> 24 AMP + 24 H2O + Palmitoyllipoteichoic acid (n=24), linked, D-alanine substituted + 24 Diphosphate | cytosol | - | EFLG_RS15180 | -
palmitoyl-lipoteichoic acid synthesis (n=24), linked, N-acetylglucosamine substituted | Palmitoyllipoteichoic acid (n=24), linked, unsubstituted + 24 UDP-N-acetyl-alpha-D-glucosamine(2-) <-> 24 H+ + Palmitoyllipoteichoic acid (n=24), linked, N-acetyl-D-glucosamine + 24 UDP | cytosol | 2.7.8.- | EFLG_RS13255 | -
stearoyl-lipoteichoic acid synthesis (n=24), linked, unsubstituted | 24 CDPglycerol + Diglucosyl-1,2 distearoylglycerol <-> 24 CMP + 24 H+ + Stearoyllipoteichoic acid (n=24), linked, unsubstituted | cytosol | 2.7.8.12 | EFLG_RS13125 or EFLG_RS14180 | -
Stearoyl-lipoteichoic acid synthesis n=24 unlinked D-alanine substituted | 24 D-alanine + 24 ATP + Stearoyllipoteichoic acid (n=24), linked, unsubstituted -> 24 AMP + 24 H2O + 24 Diphosphate + Stearoyllipoteichoic acid (n=24), linked, D-alanine substituted | cytosol | - | EFLG_RS15180 | -
stearoyl-lipoteichoic acid synthesis (n=24), linked, N-acetylglucosamine substituted | Stearoyllipoteichoic acid (n=24), linked, unsubstituted + 24 UDP-N-acetyl-alpha-D-glucosamine(2-) <-> 24 H+ + Stearoyllipoteichoic acid (n=24), linked, N-acetyl-D-glucosamine + 24 UDP | cytosol | 2.7.8.- | EFLG_RS13255 | -
anteisopentadecanoyl-lipoteichoic acid synthesis (n=24), linked, unsubstituted | 24 CDPglycerol + Diglucosyl-1,2 dianteisopentadecanoylglycerol <-> Anteisopentadecanoyllipoteichoic acid (n=24), linked, unsubstituted + 24 CMP + 24 H+ | cytosol | 2.7.8.12 | EFLG_RS13125 or EFLG_RS14180 | -
Anteisopentadecanoyl-lipoteichoic acid synthesis n=24 unlinked D-alanine substituted | Anteisopentadecanoyllipoteichoic acid (n=24), linked, unsubstituted + 24 D-alanine + 24 ATP -> Anteisopentadecanoyllipoteichoic acid (n=24), linked, D-alanine substituted + 24 AMP + 24 H2O + 24 Diphosphate | cytosol | - | EFLG_RS15180 | -
anteisopentadecanoyl-lipoteichoic acid synthesis (n=24), linked, N-acetylglucosamine substituted | Anteisopentadecanoyllipoteichoic acid (n=24), linked, unsubstituted + 24 UDP-N-acetyl-alpha-D-glucosamine(2-) <-> Anteisopentadecanoyllipoteichoic acid (n=24), linked, N-acetyl-D-glucosamine + 24 H+ + 24 UDP | cytosol | 2.7.8.- | EFLG_RS13255 | -
anteisoheptadecanoyl-lipoteichoic acid synthesis (n=24), linked, unsubstituted | 24 CDPglycerol + Diglucosyl-1,2 dianteisoheptadecanoylglycerol <-> Anteisoheptadecanoyllipoteichoic acid (n=24), linked, unsubstituted + 24 CMP + 24 H+ | cytosol | 2.7.8.12 | EFLG_RS14180 or EFLG_RS13125 | -
Anteisoheptadecanoyl-lipoteichoic acid synthesis n=24 unlinked D-alanine substituted | Anteisoheptadecanoyllipoteichoic acid (n=24), linked, unsubstituted + 24 D-alanine + 24 ATP -> Anteisoheptadecanoyllipoteichoic acid (n=24), linked, D-alanine substituted + 24 AMP + 24 H2O + 24 Diphosphate | cytosol | - | EFLG_RS15180 | -
anteisoheptadecanoyl-lipoteichoic acid synthesis (n=24), linked, N-acetylglucosamine substituted | Anteisoheptadecanoyllipoteichoic acid (n=24), linked, unsubstituted + 24 UDP-N-acetyl-alpha-D-glucosamine(2-) <-> Anteisoheptadecanoyllipoteichoic acid (n=24), linked, N-acetyl-D-glucosamine + 24 H+ + 24 UDP | cytosol | 2.7.8.- | EFLG_RS13255 | -
isotetradecanoyl-lipoteichoic acid synthesis (n=24), linked, unsubstituted | 24 CDPglycerol + Diglucosyl-1,2 diisotetradecanoylglycerol <-> 24 CMP + 24 H+ + Isotetradecanoyllipoteichoic acid (n=24), linked, unsubstituted | cytosol | 2.7.8.12 | EFLG_RS13125 or EFLG_RS14180 | -
Isotetradecanoyl-lipoteichoic acid synthesis n=24 unlinked D-alanine substituted | 24 D-alanine + 24 ATP + Isotetradecanoyllipoteichoic acid (n=24), linked, unsubstituted -> 24 AMP + 24 H2O + Isotetradecanoyllipoteichoic acid (n=24), linked, D-alanine substituted + 24 Diphosphate | cytosol | - | EFLG_RS15180 | -
isotetradecanoyl-lipoteichoic acid synthesis (n=24), linked, N-acetylglucosamine substituted | Isotetradecanoyllipoteichoic acid (n=24), linked, unsubstituted + 24 UDP-N-acetyl-alpha-D-glucosamine(2-) <-> 24 H+ + Isotetradecanoyllipoteichoic acid (n=24), linked, N-acetyl-D-glucosamine + 24 UDP | cytosol | 2.7.8.- | EFLG_RS13255 | -
isopentadecanoyl-lipoteichoic acid synthesis (n=24), linked, unsubstituted | 24 CDPglycerol + Diglucosyl-1,2 diisopentadecanoylglycerol <-> 24 CMP + 24 H+ + Isopentadecanoyllipoteichoic acid (n=24), linked, unsubstituted | cytosol | 2.7.8.12 | EFLG_RS14180 or EFLG_RS13125 | -
Isopentadecanoyl-lipoteichoic acid synthesis n=24 unlinked D-alanine substituted | 24 D-alanine + 24 ATP + Isopentadecanoyllipoteichoic acid (n=24), linked, unsubstituted -> 24 AMP + 24 H2O + Isopentadecanoyllipoteichoic acid (n=24), linked, D-alanine substituted + 24 Diphosphate | cytosol | - | EFLG_RS15180 | -
isopentadecanoyl-lipoteichoic acid synthesis (n=24), linked, N-acetylglucosamine substituted | Isopentadecanoyllipoteichoic acid (n=24), linked, unsubstituted + 24 UDP-N-acetyl-alpha-D-glucosamine(2-) <-> 24 H+ + Isopentadecanoyllipoteichoic acid (n=24), linked, N-acetyl-D-glucosamine + 24 UDP | cytosol | 2.7.8.- | EFLG_RS13255 | -
isohexadecanoyl-lipoteichoic acid synthesis (n=24), linked, unsubstituted | 24 CDPglycerol + Diglucosyl-1,2 diisohexadecanoylglycerol <-> 24 CMP + 24 H+ + Isohexadecanoyllipoteichoic acid (n=24), linked, unsubstituted | cytosol | 2.7.8.12 | EFLG_RS14180 or EFLG_RS13125 | -
Isohexadecanoyl-lipoteichoic acid synthesis n=24 unlinked D-alanine substituted | 24 D-alanine + 24 ATP + Isohexadecanoyllipoteichoic acid (n=24), linked, unsubstituted -> 24 AMP + 24 H2O + Isohexadecanoyllipoteichoic acid (n=24), linked, D-alanine substituted + 24 Diphosphate | cytosol | - | EFLG_RS15180 | -
isohexadecanoyl-lipoteichoic acid synthesis (n=24), linked, N-acetylglucosamine substituted | Isohexadecanoyllipoteichoic acid (n=24), linked, unsubstituted + 24 UDP-N-acetyl-alpha-D-glucosamine(2-) <-> 24 H+ + Isohexadecanoyllipoteichoic acid (n=24), linked, N-acetyl-D-glucosamine + 24 UDP | cytosol | 2.7.8.- | EFLG_RS13255 | -
isoheptadecanoyl-lipoteichoic acid synthesis (n=24), linked, unsubstituted | 24 CDPglycerol + Diglucosyl-1,2 diisoheptadecanoylglycerol <-> 24 CMP + 24 H+ + Isoheptadecanoyllipoteichoic acid (n=24), linked, unsubstituted | cytosol | 2.7.8.12 | EFLG_RS13125 or EFLG_RS14180 | -
Isoheptadecanoyl-lipoteichoic acid synthesis n=24 unlinked D-alanine substituted | 24 D-alanine + 24 ATP + Isoheptadecanoyllipoteichoic acid (n=24), linked, unsubstituted -> 24 AMP + 24 H2O + Isoheptadecanoyllipoteichoic acid (n=24), linked, D-alanine substituted + 24 Diphosphate | cytosol | - | EFLG_RS15180 | -
isoheptadecanoyl-lipoteichoic acid synthesis (n=24), linked, N-acetylglucosamine substituted | Isoheptadecanoyllipoteichoic acid (n=24), linked, unsubstituted + 24 UDP-N-acetyl-alpha-D-glucosamine(2-) <-> 24 H+ + Isoheptadecanoyllipoteichoic acid (n=24), linked, N-acetyl-D-glucosamine + 24 UDP | cytosol | 2.7.8.- | EFLG_RS13255 | -
UDP-N-acetylenolpyruvoylglucosamine reductase | H+ + NADPH + UDP-N-acetyl-3-O-(1-carboxyvinyl)-D-glucosamine -> NADP+ + UDP-N-acetylmuramate | cytosol | 1.1.1.158 | EFLG_RS15120 or WP_002356404.1 | -
UDP-N-acetylmuramoyl-L-alanine synthetase | L-alanine + ATP + UDP-N-acetylmuramate -> ADP + H+ + phosphate + UDP-N-acetylmuramoyl-L-alanine | cytosol | 6.3.2.8 | EFLG_RS12210 | -
UDP-N-acetylmuramoyl-L-alanyl-D-glutamate synthetase | ATP + D-Glutamate + UDP-N-acetylmuramoyl-L-alanine -> ADP + H+ + phosphate + UDP-N-acetylmuramoyl-L-alanyl-D-glutamate | cytosol | 6.3.2.9 | EFLG_RS08280 or WP_002378130.1 | -
UDP-N-acetylmuramoyl-L-alanyl-D-glutamate:L-lysine ligase | ATP + L-lysine + UDP-N-acetylmuramoyl-L-alanyl-D-glutamate <-> ADP + H+ + phosphate + UDP-N-acetylmuramoyl-L-alanyl-alpha-D-glutamyl-L-lysine | cytosol | - | WP_002362346.1 or EFLG_RS15395 | -
UDP-N-acetylmuramoyl-L-alanyl-D-glutamyl-meso-2,6-diaminopimelate synthetase | meso-2,6-Diaminoheptanedioate + ATP + UDP-N-acetylmuramoyl-L-alanyl-D-glutamate -> ADP + H+ + phosphate + UDP-N-acetylmuramoyl-L-alanyl-D-gamma-glutamyl-meso-2,6-diaminopimelate | cytosol | 6.3.2.13 | WP_002355117.1 | -
UDP-N-acetylmuramoyl-L-alanyl-D-glutamyl-meso-2,6-diaminopimeloyl-D-alanyl-D-alanine synthetase | D-Alanyl-D-alanine + ATP + UDP-N-acetylmuramoyl-L-alanyl-D-gamma-glutamyl-meso-2,6-diaminopimelate -> ADP + H+ + phosphate + UDP-N-acetylmuramoyl-L-alanyl-D-glutamyl-meso-2,6-diaminopimeloyl-D-alanyl-D-alanine | cytosol | 6.3.2.15 | WP_002378069.1 | -
Undecaprenyl diphosphate synthase | Farnesyl diphosphate + 8 Isopentenyl diphosphate -> 8 Diphosphate + Undecaprenyl diphosphate | cytosol | 2.5.1.31 | EFLG_RS14190 | -

Genes: EFLG_RS13255, WP_002401823.1, EFLG_RS06425, WP_002358614.1, EFLG_RS15195, EFLG_RS15180, WP_002356389.1, EFLG_RS15185, EFLG_RS15190, WP_002362346.1, EFLG_RS15395, WP_002355894.1, EFLG_RS08275, EFLG_RS09205, EFLG_RS14180, EFLG_RS13125, EFLG_RS09990, EFLG_RS09995, WP_002363986.1, EFLG_RS13565, WP_002356808.1, 565650.5.1901_5_4.peg, EFLG_RS13085, EFLG_RS17690, EFLG_RS06735, EFLG_RS11715, EFLG_RS09085, 565650.5.1289_3.peg, 565650.5.1453_3.peg, 565650.5.335_3.peg, WP_002356893.1, EFLG_RS13230, EFLG_RS14145, EFLG_RS13190, EFLG_RS13195, EFLG_RS14140, WP_002355117.1, WP_002378131.1, EFLG_RS08285, EFLG_RS08280, WP_002378130.1, EFLG_RS12210, EFLG_RS15120, WP_002356404.1, WP_002356708.1, EFLG_RS13935, EFLG_RS14190, WP_002378069.1

Subsystem: Cell wall biosynthesis